A KEGG organism pathway
Organism: Lactobacillus johnsonii NCC 533 (Prokaryotes > Bacteria > Bacilli > Lactobacillus)
Derived from the reference map by orthology, which does not show that the pathway is active here.

Reaction sequence 1:
Step 1: Glycerone phosphate <=> D-Glyceraldehyde 3-phosphate. D-Glyceraldehyde 3-phosphate <=> Glycerone phosphate (R01015, EC 5.3.1.1). Catalysed by triosephosphate isomerase (TIM): LJ_0874.
Step 2: D-Glyceraldehyde 3-phosphate <=> 3-Phospho-D-glyceroyl phosphate. D-Glyceraldehyde 3-phosphate + Orthophosphate + NAD+ <=> 3-Phospho-D-glyceroyl phosphate + NADH + H+ (R01061, EC 1.2.1.12). Catalysed by glyceraldehyde 3-phosphate dehydrogenase (phosphorylating): LJ_0872.
Step 3: 3-Phospho-D-glyceroyl phosphate <=> 3-Phospho-D-glycerate. ATP + 3-Phospho-D-glycerate <=> ADP + 3-Phospho-D-glyceroyl phosphate (R01512, EC 2.7.2.3). Catalysed by phosphoglycerate kinase: LJ_0873.
Step 4: 3-Phospho-D-glycerate <=> 2-Phospho-D-glycerate. 2-Phospho-D-glycerate <=> 3-Phospho-D-glycerate (R01518, EC 5.4.2.11). Catalysed by 2,3-bisphosphoglycerate-dependent phosphoglycerate mutase: LJ_0164, LJ_0371, LJ_0380, LJ_0712.
Step 5: 2-Phospho-D-glycerate <=> Phosphoenolpyruvate. 2-Phospho-D-glycerate <=> Phosphoenolpyruvate + H2O (R00658, EC 4.2.1.11). Catalysed by enolase 1/2/3: LJ_0875, LJ_1246, LJ_1416.
Step 6: Phosphoenolpyruvate => Pyruvate. ATP + Pyruvate <=> ADP + Phosphoenolpyruvate (R00200, EC 2.7.1.40). Catalysed by pyruvate kinase: LJ_1080.

Reaction sequence 2 (genes listed for only part of it):
Step 1: D-Fructose 6-phosphate + D-Glyceraldehyde 3-phosphate <=> D-Erythrose 4-phosphate + D-Xylulose 5-phosphate (R01067, EC 2.2.1.1). Catalysed by transketolase: LJ_1266, LJ_1267.
Step 2: D-Erythrose 4-phosphate + D-Fructose 6-phosphate <=> Sedoheptulose 7-phosphate + D-Glyceraldehyde 3-phosphate. Reaction R08575. No gene is listed for this step.
Step 3: Sedoheptulose 7-phosphate + D-Glyceraldehyde 3-phosphate <=> D-Ribose 5-phosphate + D-Xylulose 5-phosphate (R01641, EC 2.2.1.1). Catalysed by transketolase: LJ_1266, LJ_1267.
Step 4: D-Xylulose 5-phosphate <=> D-Ribulose 5-phosphate. D-Ribulose 5-phosphate <=> D-Xylulose 5-phosphate (R01529, EC 5.1.3.1). Catalysed by ribulose-phosphate 3-epimerase: LJ_1535.
Step 5: D-Ribulose 5-phosphate <=> D-Ribose 5-phosphate. D-Ribose 5-phosphate <=> D-Ribulose 5-phosphate (R01056, EC 5.3.1.6). Catalysed by ribose 5-phosphate isomerase A: LJ_0798.

Reaction sequence 3 (genes listed for only part of it):
Step 1: L-Methionine => S-Adenosyl-L-methionine. Orthophosphate + Diphosphate + S-Adenosyl-L-methionine <=> ATP + L-Methionine + H2O (R00177, EC 2.5.1.6). Catalysed by S-adenosylmethionine synthetase: LJ_0677.
Step 2: S-Adenosyl-L-methionine => S-Adenosyl-L-homocysteine. Reaction R10404. No gene is listed for this step.
Step 3: S-Adenosyl-L-homocysteine => S-Ribosyl-L-homocysteine. S-Adenosyl-L-homocysteine + H2O <=> S-Ribosyl-L-homocysteine + Adenine (R00194, EC 3.2.2.9). Catalysed by adenosylhomocysteine nucleosidase: LJ_0983.
Step 4: S-Ribosyl-L-homocysteine => L-Homocysteine. S-Ribosyl-L-homocysteine <=> (S)-4,5-Dihydroxypentane-2,3-dione + L-Homocysteine (R01291, EC 4.4.1.21). Catalysed by S-ribosylhomocysteine lyase: LJ_0631.
Step 5: L-Homocysteine => L-Cystathionine. Reaction R10305. No gene is listed for this step.
Step 6: L-Cystathionine => L-Cysteine. Reaction R01001. No gene is listed for this step.

Reaction sequence 4 (genes listed for only part of it):
Step 1: D-Ribulose 5-phosphate + Formaldehyde <=> D-arabino-Hex-3-ulose 6-phosphate. Reaction R05338. No gene is listed for this step.
Step 2: D-arabino-Hex-3-ulose 6-phosphate <=> D-Fructose 6-phosphate. Reaction R05339. No gene is listed for this step.
Step 3: D-Fructose 6-phosphate <=> D-Fructose 1,6-bisphosphate. ATP + D-Fructose 6-phosphate <=> ADP + D-Fructose 1,6-bisphosphate (R00756, EC 2.7.1.11). Catalysed by 6-phosphofructokinase 1: LJ_1079.
Step 4: D-Fructose 1,6-bisphosphate <=> D-Glyceraldehyde 3-phosphate. D-Fructose 1,6-bisphosphate <=> Glycerone phosphate + D-Glyceraldehyde 3-phosphate (R01068, EC 4.1.2.13). Catalysed by fructose-bisphosphate aldolase, class II: LJ_0687.

Further reactions:
  Pyruvate => (S)-2-Acetolactate. (S)-2-Acetolactate + CO2 <=> 2 Pyruvate (R00226, EC 2.2.1.6). Catalysed by acetolactate synthase I/II/III large subunit: LJ_1124.
  2-Oxobutanoate => (S)-2-Aceto-2-hydroxybutanoate. Pyruvate + 2-Oxobutanoate <=> (S)-2-Aceto-2-hydroxybutanoate + CO2 (R08648, EC 2.2.1.6). Catalysed by acetolactate synthase I/II/III large subunit: LJ_1124.
  N-Acetyl-L-2-amino-6-oxopimelate => N6-Acetyl-LL-2,6-diaminoheptanedioate. N6-Acetyl-LL-2,6-diaminoheptanedioate + 2-Oxoglutarate <=> N-Acetyl-L-2-amino-6-oxopimelate + L-Glutamate (R04467, EC 2.6.1.-). Catalysed by aminotransferase: LJ_1390.
  L-Cystathionine => L-Homocysteine. L-Cystathionine + H2O <=> L-Homocysteine + Ammonia + Pyruvate (R01286, EC 4.4.1.13). Catalysed by cysteine-S-conjugate beta-lyase: LJ_0915.
  D-Ribose 5-phosphate => 5-Phospho-alpha-D-ribose 1-diphosphate. ATP + D-Ribose 5-phosphate <=> AMP + 5-Phospho-alpha-D-ribose 1-diphosphate (R01049, EC 2.7.6.1). Catalysed by ribose-phosphate pyrophosphokinase: LJ_0103, LJ_0209.
  L-Aspartate => L-Asparagine. ATP + L-Aspartate + Ammonia <=> AMP + Diphosphate + L-Asparagine (R00483, EC 6.3.1.1). Catalysed by aspartate--ammonia ligase: LJ_0511.
  L-Aspartate => L-Asparagine. ATP + L-Aspartate + L-Glutamine + H2O <=> AMP + Diphosphate + L-Asparagine + L-Glutamate (R00578, EC 6.3.5.4). Catalysed by asparagine synthase (glutamine-hydrolysing): LJ_0135.
  L-Glutamate => L-Glutamine. ATP + L-Glutamate + Ammonia <=> ADP + Orthophosphate + L-Glutamine (R00253, EC 6.3.1.2). Catalysed by glutamine synthetase: LJ_1614.
  Glycine <=> L-Serine. 5,10-Methylenetetrahydrofolate + Glycine + H2O <=> Tetrahydrofolate + L-Serine (R00945, EC 2.1.2.1). Catalysed by glycine hydroxymethyltransferase: LJ_0263.
  L-Serine => Pyruvate. L-Serine <=> Pyruvate + Ammonia (R00220, EC 4.3.1.17). Catalysed by L-serine dehydratase: LJ_1328, LJ_1329.

This pathway is Biosynthesis of amino acids - Lactobacillus johnsonii NCC 533.
KEGG pathway ljo01230
Class: Pathway map

Modules complete in this genome:
  Glycolysis, core module involving three-carbon compounds (M00002)
  PRPP biosynthesis, ribose-5P => PRPP (M00005)
